Threonine and Lysine Metabolism in Klebsiella pneumoniae subsp. pneumoniae MGH 78578
Subsystem of model (Naufal-Alif28/KPN_GENRE), a genome-scale metabolic model of Klebsiella pneumoniae subsp. pneumoniae MGH 78578. It holds 11 reactions and 13 genes.
The model file names no subsystems; reactions are grouped by the subsystem or pathway that their identifiers have in BiGG, VMH, KEGG or MetaCyc, so a group may be only a fragment of its pathway.

reaction | equation | compartment | EC | gene rule | PMID
Aspartate kinase | L-Aspartate + ATP C10H12N5O13P3 => 4-Phospho-L-aspartate + ADP C10H12N5O10P2 | cytosol | 2.7.2.4 | lysC [KPN_04412] or thrA [KPN_00002] or metL [KPN_04234] | -
Aspartate-semialdehyde dehydrogenase | 4-Phospho-L-aspartate + H+ + Nicotinamide adenine dinucleotide phosphate - reduced => L-Aspartate 4-semialdehyde + Nicotinamide adenine dinucleotide phosphate + Phosphate | cytosol | 1.2.1.11 | asd [KPN_03799] | -
Dihydrodipicolinate synthase | L-Aspartate 4-semialdehyde + Pyruvate => 2,3-Dihydrodipicolinate + 2 H2O + H+ | cytosol | - | dapA [KPN_02812] | -
Dihydrodipicolinate reductase (NADPH) | 2,3-Dihydrodipicolinate + H+ + Nicotinamide adenine dinucleotide phosphate - reduced => Nicotinamide adenine dinucleotide phosphate + 2,3,4,5-Tetrahydrodipicolinate | cytosol | 1.3.1.26 | dapB [KPN_00039] | -
Tetrahydrodipicolinate succinylase | H2O + Succinyl-CoA + 2,3,4,5-Tetrahydrodipicolinate => Coenzyme A + N-Succinyl-2-L-amino-6-oxoheptanedioate | cytosol | 2.3.1.117 | dapD [KPN_00179] | -
Succinyldiaminopimelate transaminase | L-Glutamate + N-Succinyl-2-L-amino-6-oxoheptanedioate => 2-Oxoglutarate + N-Succinyl-LL-2,6-diaminoheptanedioate | cytosol | 2.6.1.17 | argD [KPN_03745] or KPN_01493 or argD [KPN_01221] | -
Succinyl-diaminopimelate desuccinylase | H2O + N-Succinyl-LL-2,6-diaminoheptanedioate => LL-2,6-Diaminoheptanedioate + Succinate | cytosol | 3.5.1.18 | dapE [KPN_02805] | -
Diaminopimelate epimerase | LL-2,6-Diaminoheptanedioate => Meso-2,6-Diaminoheptanedioate | cytosol | 5.1.1.7 | dapF [KPN_04308] | -
Homoserine dehydrogenase (NADPH) | L-Aspartate 4-semialdehyde + H+ + Nicotinamide adenine dinucleotide phosphate - reduced => L-Homoserine + Nicotinamide adenine dinucleotide phosphate | cytosol | 1.1.1.3 | metL [KPN_04234] or thrA [KPN_00002] | -
Homoserine kinase | ATP C10H12N5O13P3 + L-Homoserine => ADP C10H12N5O10P2 + H+ + O-Phospho-L-homoserine | cytosol | 2.7.1.39 | thrB [KPN_00003] | -
Threonine synthase | H2O + O-Phospho-L-homoserine => Phosphate + L-Threonine | cytosol | 4.2.3.1 | thrC [KPN_00004] | -

Genes: asd, lysC, thrA, metL, dapB, dapA, dapF, thrB, dapE, argD, KPN_01493, dapD, thrC